Fatty acid activation (cytosolic) in Homo sapiens (part 2 of 6)
Subsystem of ecModel (SysBioChalmers/EnzymeConstrained_humanModels), a genome-scale metabolic model of Homo sapiens. It holds 1286 reactions and 17 genes.

- 0.0095785 prot_O60488 [extracellular] + pmet_HMR_0209_REV [cytosol] => 5-tetradecenoyl-CoA [cytosol] + AMP [cytosol] + PPi [cytosol]. (reversible) (No1), encoded by ACSL4.
- 0.0095785 prot_Q96GR2 [extracellular] + pmet_HMR_0209_REV [cytosol] => 5-tetradecenoyl-CoA [cytosol] + AMP [cytosol] + PPi [cytosol]. (reversible) (No2), encoded by ACSBG1.
- 0.0095785 prot_O95573 [extracellular] + pmet_HMR_0209_REV [cytosol] => 5-tetradecenoyl-CoA [cytosol] + AMP [cytosol] + PPi [cytosol]. (reversible) (No3), encoded by ACSL3.
- 0.0095785 prot_Q5FVE4 [extracellular] + pmet_HMR_0209_REV [cytosol] => 5-tetradecenoyl-CoA [cytosol] + AMP [cytosol] + PPi [cytosol]. (reversible) (No4), encoded by ACSBG2.
- 0.0095785 prot_O14975 [extracellular] + pmet_HMR_0209_REV [cytosol] => 5-tetradecenoyl-CoA [cytosol] + AMP [cytosol] + PPi [cytosol]. (reversible) (No5), encoded by SLC27A2.
- 0.0095785 prot_P33121 [extracellular] + pmet_HMR_0209_REV [cytosol] => 5-tetradecenoyl-CoA [cytosol] + AMP [cytosol] + PPi [cytosol]. (reversible) (No6), encoded by ACSL1.
- 0.0095785 prot_Q9UKU0 [extracellular] + pmet_HMR_0209_REV [cytosol] => 5-tetradecenoyl-CoA [cytosol] + AMP [cytosol] + PPi [cytosol]. (reversible) (No7), encoded by ACSL6.
- 0.0095785 prot_Q9ULC5 [extracellular] + pmet_HMR_0209_REV [cytosol] => 5-tetradecenoyl-CoA [cytosol] + AMP [cytosol] + PPi [cytosol]. (reversible) (No8), encoded by ACSL5.
- 0.0095785 prot_A0A087WXM9 [extracellular] + pmet_HMR_0209_REV [cytosol] => 5-tetradecenoyl-CoA [cytosol] + AMP [cytosol] + PPi [cytosol]. (reversible) (No9), encoded by MEIKIN.
- 0.00023148 prot_Q96GR2 [extracellular] + pmet_HMR_0209 [cytosol] => ATP [cytosol] + CoA [cytosol] + physeteric acid [cytosol]. (No2), encoded by ACSBG1.
- 0.00023148 prot_O95573 [extracellular] + pmet_HMR_0209 [cytosol] => ATP [cytosol] + CoA [cytosol] + physeteric acid [cytosol]. (No3), encoded by ACSL3.
- 0.00023148 prot_Q5FVE4 [extracellular] + pmet_HMR_0209 [cytosol] => ATP [cytosol] + CoA [cytosol] + physeteric acid [cytosol]. (No4), encoded by ACSBG2.
- 0.00023148 prot_O14975 [extracellular] + pmet_HMR_0209 [cytosol] => ATP [cytosol] + CoA [cytosol] + physeteric acid [cytosol]. (No5), encoded by SLC27A2.
- 0.00023148 prot_P33121 [extracellular] + pmet_HMR_0209 [cytosol] => ATP [cytosol] + CoA [cytosol] + physeteric acid [cytosol]. (No6), encoded by ACSL1.
- 0.00023148 prot_Q9UKU0 [extracellular] + pmet_HMR_0209 [cytosol] => ATP [cytosol] + CoA [cytosol] + physeteric acid [cytosol]. (No7), encoded by ACSL6.
- 0.00023148 prot_Q9ULC5 [extracellular] + pmet_HMR_0209 [cytosol] => ATP [cytosol] + CoA [cytosol] + physeteric acid [cytosol]. (No8), encoded by ACSL5.
- 0.00023148 prot_A0A087WXM9 [extracellular] + pmet_HMR_0209 [cytosol] => ATP [cytosol] + CoA [cytosol] + physeteric acid [cytosol]. (No9), encoded by MEIKIN.
- AMP + pentadecanoyl-CoA + PPi => pmet_HMR_0213 in the cytosol. (arm), encoded by ACSL4 or ACSBG1 or ACSL3 or ACSBG2 or SLC27A2 or ACSL1 or ACSL6 or ACSL5 or MEIKIN.
- 0.00023148 prot_O60488 [extracellular] + pmet_HMR_0213 [cytosol] => ATP [cytosol] + CoA [cytosol] + pentadecylic acid [cytosol]. (No1), encoded by ACSL4.
- ATP + CoA + pentadecylic acid => pmet_HMR_0213_REV in the cytosol. (reversible) (arm), encoded by ACSL4 or ACSBG1 or ACSL3 or ACSBG2 or SLC27A2 or ACSL1 or ACSL6 or ACSL5 or MEIKIN.
- 0.0095785 prot_O60488 [extracellular] + pmet_HMR_0213_REV [cytosol] => AMP [cytosol] + pentadecanoyl-CoA [cytosol] + PPi [cytosol]. (reversible) (No1), encoded by ACSL4.
- 0.0095785 prot_Q96GR2 [extracellular] + pmet_HMR_0213_REV [cytosol] => AMP [cytosol] + pentadecanoyl-CoA [cytosol] + PPi [cytosol]. (reversible) (No2), encoded by ACSBG1.
- 0.0095785 prot_O95573 [extracellular] + pmet_HMR_0213_REV [cytosol] => AMP [cytosol] + pentadecanoyl-CoA [cytosol] + PPi [cytosol]. (reversible) (No3), encoded by ACSL3.
- 0.0095785 prot_Q5FVE4 [extracellular] + pmet_HMR_0213_REV [cytosol] => AMP [cytosol] + pentadecanoyl-CoA [cytosol] + PPi [cytosol]. (reversible) (No4), encoded by ACSBG2.
- 0.0095785 prot_O14975 [extracellular] + pmet_HMR_0213_REV [cytosol] => AMP [cytosol] + pentadecanoyl-CoA [cytosol] + PPi [cytosol]. (reversible) (No5), encoded by SLC27A2.
- 0.0095785 prot_P33121 [extracellular] + pmet_HMR_0213_REV [cytosol] => AMP [cytosol] + pentadecanoyl-CoA [cytosol] + PPi [cytosol]. (reversible) (No6), encoded by ACSL1.
- 0.0095785 prot_Q9UKU0 [extracellular] + pmet_HMR_0213_REV [cytosol] => AMP [cytosol] + pentadecanoyl-CoA [cytosol] + PPi [cytosol]. (reversible) (No7), encoded by ACSL6.
- 0.0095785 prot_Q9ULC5 [extracellular] + pmet_HMR_0213_REV [cytosol] => AMP [cytosol] + pentadecanoyl-CoA [cytosol] + PPi [cytosol]. (reversible) (No8), encoded by ACSL5.
- 0.0095785 prot_A0A087WXM9 [extracellular] + pmet_HMR_0213_REV [cytosol] => AMP [cytosol] + pentadecanoyl-CoA [cytosol] + PPi [cytosol]. (reversible) (No9), encoded by MEIKIN.
- 0.00023148 prot_Q96GR2 [extracellular] + pmet_HMR_0213 [cytosol] => ATP [cytosol] + CoA [cytosol] + pentadecylic acid [cytosol]. (No2), encoded by ACSBG1.
- 0.00023148 prot_O95573 [extracellular] + pmet_HMR_0213 [cytosol] => ATP [cytosol] + CoA [cytosol] + pentadecylic acid [cytosol]. (No3), encoded by ACSL3.
- 0.00023148 prot_Q5FVE4 [extracellular] + pmet_HMR_0213 [cytosol] => ATP [cytosol] + CoA [cytosol] + pentadecylic acid [cytosol]. (No4), encoded by ACSBG2.
- 0.00023148 prot_O14975 [extracellular] + pmet_HMR_0213 [cytosol] => ATP [cytosol] + CoA [cytosol] + pentadecylic acid [cytosol]. (No5), encoded by SLC27A2.
- 0.00023148 prot_P33121 [extracellular] + pmet_HMR_0213 [cytosol] => ATP [cytosol] + CoA [cytosol] + pentadecylic acid [cytosol]. (No6), encoded by ACSL1.
- 0.00023148 prot_Q9UKU0 [extracellular] + pmet_HMR_0213 [cytosol] => ATP [cytosol] + CoA [cytosol] + pentadecylic acid [cytosol]. (No7), encoded by ACSL6.
- 0.00023148 prot_Q9ULC5 [extracellular] + pmet_HMR_0213 [cytosol] => ATP [cytosol] + CoA [cytosol] + pentadecylic acid [cytosol]. (No8), encoded by ACSL5.
- 0.00023148 prot_A0A087WXM9 [extracellular] + pmet_HMR_0213 [cytosol] => ATP [cytosol] + CoA [cytosol] + pentadecylic acid [cytosol]. (No9), encoded by MEIKIN.
- AMP + palmitoyl-CoA + PPi => pmet_HMR_0217 in the cytosol. (arm), encoded by ACSL4 or ACSBG1 or ACSL3 or ACSBG2 or SLC27A2 or ACSL1 or ACSL6 or ACSL5 or MEIKIN.
- 0.00023148 prot_O60488 [extracellular] + pmet_HMR_0217 [cytosol] => ATP [cytosol] + CoA [cytosol] + palmitate [cytosol]. (No1), encoded by ACSL4.
- ATP + CoA + palmitate => pmet_HMR_0217_REV in the cytosol. (reversible) (arm), encoded by ACSL4 or ACSBG1 or ACSL3 or ACSBG2 or SLC27A2 or ACSL1 or ACSL6 or ACSL5 or MEIKIN.
- 0.0095785 prot_O60488 [extracellular] + pmet_HMR_0217_REV [cytosol] => AMP [cytosol] + palmitoyl-CoA [cytosol] + PPi [cytosol]. (reversible) (No1), encoded by ACSL4.
- 0.0095785 prot_Q96GR2 [extracellular] + pmet_HMR_0217_REV [cytosol] => AMP [cytosol] + palmitoyl-CoA [cytosol] + PPi [cytosol]. (reversible) (No2), encoded by ACSBG1.
- 0.0095785 prot_O95573 [extracellular] + pmet_HMR_0217_REV [cytosol] => AMP [cytosol] + palmitoyl-CoA [cytosol] + PPi [cytosol]. (reversible) (No3), encoded by ACSL3.
- 0.0095785 prot_Q5FVE4 [extracellular] + pmet_HMR_0217_REV [cytosol] => AMP [cytosol] + palmitoyl-CoA [cytosol] + PPi [cytosol]. (reversible) (No4), encoded by ACSBG2.
- 0.0095785 prot_O14975 [extracellular] + pmet_HMR_0217_REV [cytosol] => AMP [cytosol] + palmitoyl-CoA [cytosol] + PPi [cytosol]. (reversible) (No5), encoded by SLC27A2.
- 0.0095785 prot_P33121 [extracellular] + pmet_HMR_0217_REV [cytosol] => AMP [cytosol] + palmitoyl-CoA [cytosol] + PPi [cytosol]. (reversible) (No6), encoded by ACSL1.
- 0.0095785 prot_Q9UKU0 [extracellular] + pmet_HMR_0217_REV [cytosol] => AMP [cytosol] + palmitoyl-CoA [cytosol] + PPi [cytosol]. (reversible) (No7), encoded by ACSL6.
- 0.0095785 prot_Q9ULC5 [extracellular] + pmet_HMR_0217_REV [cytosol] => AMP [cytosol] + palmitoyl-CoA [cytosol] + PPi [cytosol]. (reversible) (No8), encoded by ACSL5.
- 0.0095785 prot_A0A087WXM9 [extracellular] + pmet_HMR_0217_REV [cytosol] => AMP [cytosol] + palmitoyl-CoA [cytosol] + PPi [cytosol]. (reversible) (No9), encoded by MEIKIN.
- 0.00023148 prot_Q96GR2 [extracellular] + pmet_HMR_0217 [cytosol] => ATP [cytosol] + CoA [cytosol] + palmitate [cytosol]. (No2), encoded by ACSBG1.
- 0.00023148 prot_O95573 [extracellular] + pmet_HMR_0217 [cytosol] => ATP [cytosol] + CoA [cytosol] + palmitate [cytosol]. (No3), encoded by ACSL3.
- 0.00023148 prot_Q5FVE4 [extracellular] + pmet_HMR_0217 [cytosol] => ATP [cytosol] + CoA [cytosol] + palmitate [cytosol]. (No4), encoded by ACSBG2.
- 0.00023148 prot_O14975 [extracellular] + pmet_HMR_0217 [cytosol] => ATP [cytosol] + CoA [cytosol] + palmitate [cytosol]. (No5), encoded by SLC27A2.
- 0.00023148 prot_P33121 [extracellular] + pmet_HMR_0217 [cytosol] => ATP [cytosol] + CoA [cytosol] + palmitate [cytosol]. (No6), encoded by ACSL1.
- 0.00023148 prot_Q9UKU0 [extracellular] + pmet_HMR_0217 [cytosol] => ATP [cytosol] + CoA [cytosol] + palmitate [cytosol]. (No7), encoded by ACSL6.
- 0.00023148 prot_Q9ULC5 [extracellular] + pmet_HMR_0217 [cytosol] => ATP [cytosol] + CoA [cytosol] + palmitate [cytosol]. (No8), encoded by ACSL5.
- 0.00023148 prot_A0A087WXM9 [extracellular] + pmet_HMR_0217 [cytosol] => ATP [cytosol] + CoA [cytosol] + palmitate [cytosol]. (No9), encoded by MEIKIN.
- AMP + palmitoleoyl-CoA + PPi => pmet_HMR_0226 in the cytosol. (arm), encoded by ACSL4 or ACSBG1 or ACSL3 or ACSBG2 or SLC27A2 or ACSL1 or ACSL6 or ACSL5 or MEIKIN.
- 0.00023148 prot_O60488 [extracellular] + pmet_HMR_0226 [cytosol] => ATP [cytosol] + CoA [cytosol] + palmitolate [cytosol]. (No1), encoded by ACSL4.
- ATP + CoA + palmitolate => pmet_HMR_0226_REV in the cytosol. (reversible) (arm), encoded by ACSL4 or ACSBG1 or ACSL3 or ACSBG2 or SLC27A2 or ACSL1 or ACSL6 or ACSL5 or MEIKIN.
- 0.0095785 prot_O60488 [extracellular] + pmet_HMR_0226_REV [cytosol] => AMP [cytosol] + palmitoleoyl-CoA [cytosol] + PPi [cytosol]. (reversible) (No1), encoded by ACSL4.
- 0.0095785 prot_Q96GR2 [extracellular] + pmet_HMR_0226_REV [cytosol] => AMP [cytosol] + palmitoleoyl-CoA [cytosol] + PPi [cytosol]. (reversible) (No2), encoded by ACSBG1.
- 0.0095785 prot_O95573 [extracellular] + pmet_HMR_0226_REV [cytosol] => AMP [cytosol] + palmitoleoyl-CoA [cytosol] + PPi [cytosol]. (reversible) (No3), encoded by ACSL3.
- 0.0095785 prot_Q5FVE4 [extracellular] + pmet_HMR_0226_REV [cytosol] => AMP [cytosol] + palmitoleoyl-CoA [cytosol] + PPi [cytosol]. (reversible) (No4), encoded by ACSBG2.
- 0.0095785 prot_O14975 [extracellular] + pmet_HMR_0226_REV [cytosol] => AMP [cytosol] + palmitoleoyl-CoA [cytosol] + PPi [cytosol]. (reversible) (No5), encoded by SLC27A2.
- 0.0095785 prot_P33121 [extracellular] + pmet_HMR_0226_REV [cytosol] => AMP [cytosol] + palmitoleoyl-CoA [cytosol] + PPi [cytosol]. (reversible) (No6), encoded by ACSL1.
- 0.0095785 prot_Q9UKU0 [extracellular] + pmet_HMR_0226_REV [cytosol] => AMP [cytosol] + palmitoleoyl-CoA [cytosol] + PPi [cytosol]. (reversible) (No7), encoded by ACSL6.
- 0.0095785 prot_Q9ULC5 [extracellular] + pmet_HMR_0226_REV [cytosol] => AMP [cytosol] + palmitoleoyl-CoA [cytosol] + PPi [cytosol]. (reversible) (No8), encoded by ACSL5.
- 0.0095785 prot_A0A087WXM9 [extracellular] + pmet_HMR_0226_REV [cytosol] => AMP [cytosol] + palmitoleoyl-CoA [cytosol] + PPi [cytosol]. (reversible) (No9), encoded by MEIKIN.
- 0.00023148 prot_Q96GR2 [extracellular] + pmet_HMR_0226 [cytosol] => ATP [cytosol] + CoA [cytosol] + palmitolate [cytosol]. (No2), encoded by ACSBG1.
- 0.00023148 prot_O95573 [extracellular] + pmet_HMR_0226 [cytosol] => ATP [cytosol] + CoA [cytosol] + palmitolate [cytosol]. (No3), encoded by ACSL3.
- 0.00023148 prot_Q5FVE4 [extracellular] + pmet_HMR_0226 [cytosol] => ATP [cytosol] + CoA [cytosol] + palmitolate [cytosol]. (No4), encoded by ACSBG2.
- 0.00023148 prot_O14975 [extracellular] + pmet_HMR_0226 [cytosol] => ATP [cytosol] + CoA [cytosol] + palmitolate [cytosol]. (No5), encoded by SLC27A2.
- 0.00023148 prot_P33121 [extracellular] + pmet_HMR_0226 [cytosol] => ATP [cytosol] + CoA [cytosol] + palmitolate [cytosol]. (No6), encoded by ACSL1.
- 0.00023148 prot_Q9UKU0 [extracellular] + pmet_HMR_0226 [cytosol] => ATP [cytosol] + CoA [cytosol] + palmitolate [cytosol]. (No7), encoded by ACSL6.
- 0.00023148 prot_Q9ULC5 [extracellular] + pmet_HMR_0226 [cytosol] => ATP [cytosol] + CoA [cytosol] + palmitolate [cytosol]. (No8), encoded by ACSL5.
- 0.00023148 prot_A0A087WXM9 [extracellular] + pmet_HMR_0226 [cytosol] => ATP [cytosol] + CoA [cytosol] + palmitolate [cytosol]. (No9), encoded by MEIKIN.
- 7-hexadecenoyl-CoA + AMP + PPi => pmet_HMR_0233 in the cytosol. (arm), encoded by ACSL4 or ACSBG1 or ACSL3 or ACSBG2 or SLC27A2 or ACSL1 or ACSL6 or ACSL5 or MEIKIN.
- 0.00023148 prot_O60488 [extracellular] + pmet_HMR_0233 [cytosol] => 7-palmitoleic acid [cytosol] + ATP [cytosol] + CoA [cytosol]. (No1), encoded by ACSL4.
- 7-palmitoleic acid + ATP + CoA => pmet_HMR_0233_REV in the cytosol. (reversible) (arm), encoded by ACSL4 or ACSBG1 or ACSL3 or ACSBG2 or SLC27A2 or ACSL1 or ACSL6 or ACSL5 or MEIKIN.
- 0.0095785 prot_O60488 [extracellular] + pmet_HMR_0233_REV [cytosol] => 7-hexadecenoyl-CoA [cytosol] + AMP [cytosol] + PPi [cytosol]. (reversible) (No1), encoded by ACSL4.
- 0.0095785 prot_Q96GR2 [extracellular] + pmet_HMR_0233_REV [cytosol] => 7-hexadecenoyl-CoA [cytosol] + AMP [cytosol] + PPi [cytosol]. (reversible) (No2), encoded by ACSBG1.
- 0.0095785 prot_O95573 [extracellular] + pmet_HMR_0233_REV [cytosol] => 7-hexadecenoyl-CoA [cytosol] + AMP [cytosol] + PPi [cytosol]. (reversible) (No3), encoded by ACSL3.
- 0.0095785 prot_Q5FVE4 [extracellular] + pmet_HMR_0233_REV [cytosol] => 7-hexadecenoyl-CoA [cytosol] + AMP [cytosol] + PPi [cytosol]. (reversible) (No4), encoded by ACSBG2.
- 0.0095785 prot_O14975 [extracellular] + pmet_HMR_0233_REV [cytosol] => 7-hexadecenoyl-CoA [cytosol] + AMP [cytosol] + PPi [cytosol]. (reversible) (No5), encoded by SLC27A2.
- 0.0095785 prot_P33121 [extracellular] + pmet_HMR_0233_REV [cytosol] => 7-hexadecenoyl-CoA [cytosol] + AMP [cytosol] + PPi [cytosol]. (reversible) (No6), encoded by ACSL1.
- 0.0095785 prot_Q9UKU0 [extracellular] + pmet_HMR_0233_REV [cytosol] => 7-hexadecenoyl-CoA [cytosol] + AMP [cytosol] + PPi [cytosol]. (reversible) (No7), encoded by ACSL6.
- 0.0095785 prot_Q9ULC5 [extracellular] + pmet_HMR_0233_REV [cytosol] => 7-hexadecenoyl-CoA [cytosol] + AMP [cytosol] + PPi [cytosol]. (reversible) (No8), encoded by ACSL5.
- 0.0095785 prot_A0A087WXM9 [extracellular] + pmet_HMR_0233_REV [cytosol] => 7-hexadecenoyl-CoA [cytosol] + AMP [cytosol] + PPi [cytosol]. (reversible) (No9), encoded by MEIKIN.
- 0.00023148 prot_Q96GR2 [extracellular] + pmet_HMR_0233 [cytosol] => 7-palmitoleic acid [cytosol] + ATP [cytosol] + CoA [cytosol]. (No2), encoded by ACSBG1.
- 0.00023148 prot_O95573 [extracellular] + pmet_HMR_0233 [cytosol] => 7-palmitoleic acid [cytosol] + ATP [cytosol] + CoA [cytosol]. (No3), encoded by ACSL3.
- 0.00023148 prot_Q5FVE4 [extracellular] + pmet_HMR_0233 [cytosol] => 7-palmitoleic acid [cytosol] + ATP [cytosol] + CoA [cytosol]. (No4), encoded by ACSBG2.
- 0.00023148 prot_O14975 [extracellular] + pmet_HMR_0233 [cytosol] => 7-palmitoleic acid [cytosol] + ATP [cytosol] + CoA [cytosol]. (No5), encoded by SLC27A2.
- 0.00023148 prot_P33121 [extracellular] + pmet_HMR_0233 [cytosol] => 7-palmitoleic acid [cytosol] + ATP [cytosol] + CoA [cytosol]. (No6), encoded by ACSL1.
- 0.00023148 prot_Q9UKU0 [extracellular] + pmet_HMR_0233 [cytosol] => 7-palmitoleic acid [cytosol] + ATP [cytosol] + CoA [cytosol]. (No7), encoded by ACSL6.
- 0.00023148 prot_Q9ULC5 [extracellular] + pmet_HMR_0233 [cytosol] => 7-palmitoleic acid [cytosol] + ATP [cytosol] + CoA [cytosol]. (No8), encoded by ACSL5.
- 0.00023148 prot_A0A087WXM9 [extracellular] + pmet_HMR_0233 [cytosol] => 7-palmitoleic acid [cytosol] + ATP [cytosol] + CoA [cytosol]. (No9), encoded by MEIKIN.
- AMP + heptadecanoyl-CoA + PPi => pmet_HMR_0237 in the cytosol. (arm), encoded by ACSL4 or ACSBG1 or ACSL3 or ACSBG2 or SLC27A2 or ACSL1 or ACSL6 or ACSL5 or MEIKIN.
- 0.00023148 prot_O60488 [extracellular] + pmet_HMR_0237 [cytosol] => ATP [cytosol] + CoA [cytosol] + margaric acid [cytosol]. (No1), encoded by ACSL4.
- ATP + CoA + margaric acid => pmet_HMR_0237_REV in the cytosol. (reversible) (arm), encoded by ACSL4 or ACSBG1 or ACSL3 or ACSBG2 or SLC27A2 or ACSL1 or ACSL6 or ACSL5 or MEIKIN.
- 0.0095785 prot_O60488 [extracellular] + pmet_HMR_0237_REV [cytosol] => AMP [cytosol] + heptadecanoyl-CoA [cytosol] + PPi [cytosol]. (reversible) (No1), encoded by ACSL4.
- 0.0095785 prot_Q96GR2 [extracellular] + pmet_HMR_0237_REV [cytosol] => AMP [cytosol] + heptadecanoyl-CoA [cytosol] + PPi [cytosol]. (reversible) (No2), encoded by ACSBG1.
- 0.0095785 prot_O95573 [extracellular] + pmet_HMR_0237_REV [cytosol] => AMP [cytosol] + heptadecanoyl-CoA [cytosol] + PPi [cytosol]. (reversible) (No3), encoded by ACSL3.
- 0.0095785 prot_Q5FVE4 [extracellular] + pmet_HMR_0237_REV [cytosol] => AMP [cytosol] + heptadecanoyl-CoA [cytosol] + PPi [cytosol]. (reversible) (No4), encoded by ACSBG2.
- 0.0095785 prot_O14975 [extracellular] + pmet_HMR_0237_REV [cytosol] => AMP [cytosol] + heptadecanoyl-CoA [cytosol] + PPi [cytosol]. (reversible) (No5), encoded by SLC27A2.
- 0.0095785 prot_P33121 [extracellular] + pmet_HMR_0237_REV [cytosol] => AMP [cytosol] + heptadecanoyl-CoA [cytosol] + PPi [cytosol]. (reversible) (No6), encoded by ACSL1.
- 0.0095785 prot_Q9UKU0 [extracellular] + pmet_HMR_0237_REV [cytosol] => AMP [cytosol] + heptadecanoyl-CoA [cytosol] + PPi [cytosol]. (reversible) (No7), encoded by ACSL6.
- 0.0095785 prot_Q9ULC5 [extracellular] + pmet_HMR_0237_REV [cytosol] => AMP [cytosol] + heptadecanoyl-CoA [cytosol] + PPi [cytosol]. (reversible) (No8), encoded by ACSL5.
- 0.0095785 prot_A0A087WXM9 [extracellular] + pmet_HMR_0237_REV [cytosol] => AMP [cytosol] + heptadecanoyl-CoA [cytosol] + PPi [cytosol]. (reversible) (No9), encoded by MEIKIN.
- 0.00023148 prot_Q96GR2 [extracellular] + pmet_HMR_0237 [cytosol] => ATP [cytosol] + CoA [cytosol] + margaric acid [cytosol]. (No2), encoded by ACSBG1.
- 0.00023148 prot_O95573 [extracellular] + pmet_HMR_0237 [cytosol] => ATP [cytosol] + CoA [cytosol] + margaric acid [cytosol]. (No3), encoded by ACSL3.
- 0.00023148 prot_Q5FVE4 [extracellular] + pmet_HMR_0237 [cytosol] => ATP [cytosol] + CoA [cytosol] + margaric acid [cytosol]. (No4), encoded by ACSBG2.
- 0.00023148 prot_O14975 [extracellular] + pmet_HMR_0237 [cytosol] => ATP [cytosol] + CoA [cytosol] + margaric acid [cytosol]. (No5), encoded by SLC27A2.
- 0.00023148 prot_P33121 [extracellular] + pmet_HMR_0237 [cytosol] => ATP [cytosol] + CoA [cytosol] + margaric acid [cytosol]. (No6), encoded by ACSL1.
- 0.00023148 prot_Q9UKU0 [extracellular] + pmet_HMR_0237 [cytosol] => ATP [cytosol] + CoA [cytosol] + margaric acid [cytosol]. (No7), encoded by ACSL6.
- 0.00023148 prot_Q9ULC5 [extracellular] + pmet_HMR_0237 [cytosol] => ATP [cytosol] + CoA [cytosol] + margaric acid [cytosol]. (No8), encoded by ACSL5.
- 0.00023148 prot_A0A087WXM9 [extracellular] + pmet_HMR_0237 [cytosol] => ATP [cytosol] + CoA [cytosol] + margaric acid [cytosol]. (No9), encoded by MEIKIN.
- (10Z)-heptadecenoic acid + ATP + CoA => pmet_HMR_0241 in the cytosol. (arm), encoded by ACSL4 or ACSBG1 or ACSL3 or ACSBG2 or SLC27A2 or ACSL1 or ACSL6 or ACSL5 or MEIKIN.
- 0.0095785 prot_O60488 [extracellular] + pmet_HMR_0241 [cytosol] => (10Z)-heptadecenoyl-CoA [cytosol] + AMP [cytosol] + PPi [cytosol]. (No1), encoded by ACSL4.
- (10Z)-heptadecenoyl-CoA + AMP + PPi => pmet_HMR_0241_REV in the cytosol. (reversible) (arm), encoded by ACSL4 or ACSBG1 or ACSL3 or ACSBG2 or SLC27A2 or ACSL1 or ACSL6 or ACSL5 or MEIKIN.
- 0.00023148 prot_O60488 [extracellular] + pmet_HMR_0241_REV [cytosol] => (10Z)-heptadecenoic acid [cytosol] + ATP [cytosol] + CoA [cytosol]. (reversible) (No1), encoded by ACSL4.
- 0.00023148 prot_Q96GR2 [extracellular] + pmet_HMR_0241_REV [cytosol] => (10Z)-heptadecenoic acid [cytosol] + ATP [cytosol] + CoA [cytosol]. (reversible) (No2), encoded by ACSBG1.
- 0.00023148 prot_O95573 [extracellular] + pmet_HMR_0241_REV [cytosol] => (10Z)-heptadecenoic acid [cytosol] + ATP [cytosol] + CoA [cytosol]. (reversible) (No3), encoded by ACSL3.
- 0.00023148 prot_Q5FVE4 [extracellular] + pmet_HMR_0241_REV [cytosol] => (10Z)-heptadecenoic acid [cytosol] + ATP [cytosol] + CoA [cytosol]. (reversible) (No4), encoded by ACSBG2.
- 0.00023148 prot_O14975 [extracellular] + pmet_HMR_0241_REV [cytosol] => (10Z)-heptadecenoic acid [cytosol] + ATP [cytosol] + CoA [cytosol]. (reversible) (No5), encoded by SLC27A2.
- 0.00023148 prot_P33121 [extracellular] + pmet_HMR_0241_REV [cytosol] => (10Z)-heptadecenoic acid [cytosol] + ATP [cytosol] + CoA [cytosol]. (reversible) (No6), encoded by ACSL1.
- 0.00023148 prot_Q9UKU0 [extracellular] + pmet_HMR_0241_REV [cytosol] => (10Z)-heptadecenoic acid [cytosol] + ATP [cytosol] + CoA [cytosol]. (reversible) (No7), encoded by ACSL6.
- 0.00023148 prot_Q9ULC5 [extracellular] + pmet_HMR_0241_REV [cytosol] => (10Z)-heptadecenoic acid [cytosol] + ATP [cytosol] + CoA [cytosol]. (reversible) (No8), encoded by ACSL5.
- 0.00023148 prot_A0A087WXM9 [extracellular] + pmet_HMR_0241_REV [cytosol] => (10Z)-heptadecenoic acid [cytosol] + ATP [cytosol] + CoA [cytosol]. (reversible) (No9), encoded by MEIKIN.
- 0.0095785 prot_Q96GR2 [extracellular] + pmet_HMR_0241 [cytosol] => (10Z)-heptadecenoyl-CoA [cytosol] + AMP [cytosol] + PPi [cytosol]. (No2), encoded by ACSBG1.
- 0.0095785 prot_O95573 [extracellular] + pmet_HMR_0241 [cytosol] => (10Z)-heptadecenoyl-CoA [cytosol] + AMP [cytosol] + PPi [cytosol]. (No3), encoded by ACSL3.
- 0.0095785 prot_Q5FVE4 [extracellular] + pmet_HMR_0241 [cytosol] => (10Z)-heptadecenoyl-CoA [cytosol] + AMP [cytosol] + PPi [cytosol]. (No4), encoded by ACSBG2.
- 0.0095785 prot_O14975 [extracellular] + pmet_HMR_0241 [cytosol] => (10Z)-heptadecenoyl-CoA [cytosol] + AMP [cytosol] + PPi [cytosol]. (No5), encoded by SLC27A2.
- 0.0095785 prot_P33121 [extracellular] + pmet_HMR_0241 [cytosol] => (10Z)-heptadecenoyl-CoA [cytosol] + AMP [cytosol] + PPi [cytosol]. (No6), encoded by ACSL1.
- 0.0095785 prot_Q9UKU0 [extracellular] + pmet_HMR_0241 [cytosol] => (10Z)-heptadecenoyl-CoA [cytosol] + AMP [cytosol] + PPi [cytosol]. (No7), encoded by ACSL6.
- 0.0095785 prot_Q9ULC5 [extracellular] + pmet_HMR_0241 [cytosol] => (10Z)-heptadecenoyl-CoA [cytosol] + AMP [cytosol] + PPi [cytosol]. (No8), encoded by ACSL5.
- 0.0095785 prot_A0A087WXM9 [extracellular] + pmet_HMR_0241 [cytosol] => (10Z)-heptadecenoyl-CoA [cytosol] + AMP [cytosol] + PPi [cytosol]. (No9), encoded by MEIKIN.
- 9-heptadecenoyl-CoA + AMP + PPi => pmet_HMR_0245 in the cytosol. (arm), encoded by ACSL4 or ACSBG1 or ACSL3 or ACSBG2 or SLC27A2 or ACSL1 or ACSL6 or ACSL5 or MEIKIN.
- 0.00023148 prot_O60488 [extracellular] + pmet_HMR_0245 [cytosol] => 9-heptadecylenic acid [cytosol] + ATP [cytosol] + CoA [cytosol]. (No1), encoded by ACSL4.
- 9-heptadecylenic acid + ATP + CoA => pmet_HMR_0245_REV in the cytosol. (reversible) (arm), encoded by ACSL4 or ACSBG1 or ACSL3 or ACSBG2 or SLC27A2 or ACSL1 or ACSL6 or ACSL5 or MEIKIN.
- 0.0095785 prot_O60488 [extracellular] + pmet_HMR_0245_REV [cytosol] => 9-heptadecenoyl-CoA [cytosol] + AMP [cytosol] + PPi [cytosol]. (reversible) (No1), encoded by ACSL4.
- 0.0095785 prot_Q96GR2 [extracellular] + pmet_HMR_0245_REV [cytosol] => 9-heptadecenoyl-CoA [cytosol] + AMP [cytosol] + PPi [cytosol]. (reversible) (No2), encoded by ACSBG1.
- 0.0095785 prot_O95573 [extracellular] + pmet_HMR_0245_REV [cytosol] => 9-heptadecenoyl-CoA [cytosol] + AMP [cytosol] + PPi [cytosol]. (reversible) (No3), encoded by ACSL3.
- 0.0095785 prot_Q5FVE4 [extracellular] + pmet_HMR_0245_REV [cytosol] => 9-heptadecenoyl-CoA [cytosol] + AMP [cytosol] + PPi [cytosol]. (reversible) (No4), encoded by ACSBG2.
- 0.0095785 prot_O14975 [extracellular] + pmet_HMR_0245_REV [cytosol] => 9-heptadecenoyl-CoA [cytosol] + AMP [cytosol] + PPi [cytosol]. (reversible) (No5), encoded by SLC27A2.
- 0.0095785 prot_P33121 [extracellular] + pmet_HMR_0245_REV [cytosol] => 9-heptadecenoyl-CoA [cytosol] + AMP [cytosol] + PPi [cytosol]. (reversible) (No6), encoded by ACSL1.
- 0.0095785 prot_Q9UKU0 [extracellular] + pmet_HMR_0245_REV [cytosol] => 9-heptadecenoyl-CoA [cytosol] + AMP [cytosol] + PPi [cytosol]. (reversible) (No7), encoded by ACSL6.
- 0.0095785 prot_Q9ULC5 [extracellular] + pmet_HMR_0245_REV [cytosol] => 9-heptadecenoyl-CoA [cytosol] + AMP [cytosol] + PPi [cytosol]. (reversible) (No8), encoded by ACSL5.
- 0.0095785 prot_A0A087WXM9 [extracellular] + pmet_HMR_0245_REV [cytosol] => 9-heptadecenoyl-CoA [cytosol] + AMP [cytosol] + PPi [cytosol]. (reversible) (No9), encoded by MEIKIN.
- 0.00023148 prot_Q96GR2 [extracellular] + pmet_HMR_0245 [cytosol] => 9-heptadecylenic acid [cytosol] + ATP [cytosol] + CoA [cytosol]. (No2), encoded by ACSBG1.
- 0.00023148 prot_O95573 [extracellular] + pmet_HMR_0245 [cytosol] => 9-heptadecylenic acid [cytosol] + ATP [cytosol] + CoA [cytosol]. (No3), encoded by ACSL3.
- 0.00023148 prot_Q5FVE4 [extracellular] + pmet_HMR_0245 [cytosol] => 9-heptadecylenic acid [cytosol] + ATP [cytosol] + CoA [cytosol]. (No4), encoded by ACSBG2.
- 0.00023148 prot_O14975 [extracellular] + pmet_HMR_0245 [cytosol] => 9-heptadecylenic acid [cytosol] + ATP [cytosol] + CoA [cytosol]. (No5), encoded by SLC27A2.
- 0.00023148 prot_P33121 [extracellular] + pmet_HMR_0245 [cytosol] => 9-heptadecylenic acid [cytosol] + ATP [cytosol] + CoA [cytosol]. (No6), encoded by ACSL1.
- 0.00023148 prot_Q9UKU0 [extracellular] + pmet_HMR_0245 [cytosol] => 9-heptadecylenic acid [cytosol] + ATP [cytosol] + CoA [cytosol]. (No7), encoded by ACSL6.
- 0.00023148 prot_Q9ULC5 [extracellular] + pmet_HMR_0245 [cytosol] => 9-heptadecylenic acid [cytosol] + ATP [cytosol] + CoA [cytosol]. (No8), encoded by ACSL5.
- 0.00023148 prot_A0A087WXM9 [extracellular] + pmet_HMR_0245 [cytosol] => 9-heptadecylenic acid [cytosol] + ATP [cytosol] + CoA [cytosol]. (No9), encoded by MEIKIN.
- AMP + PPi + stearoyl-CoA => pmet_HMR_0249 in the cytosol. (arm), encoded by ACSL4 or ACSBG1 or ACOT2 or ACSL3 or ACSBG2 or SLC27A2 or ACSL1 or ACSL6 or ACOT4 or ACSL5 or MEIKIN.
- 0.00023148 prot_O60488 [extracellular] + pmet_HMR_0249 [cytosol] => ATP [cytosol] + CoA [cytosol] + stearate [cytosol]. (No1), encoded by ACSL4.
- ATP + CoA + stearate => pmet_HMR_0249_REV in the cytosol. (reversible) (arm), encoded by ACSL4 or ACSBG1 or ACOT2 or ACSL3 or ACSBG2 or SLC27A2 or ACSL1 or ACSL6 or ACOT4 or ACSL5 or MEIKIN.
- 0.0095785 prot_O60488 [extracellular] + pmet_HMR_0249_REV [cytosol] => AMP [cytosol] + PPi [cytosol] + stearoyl-CoA [cytosol]. (reversible) (No1), encoded by ACSL4.
- 0.0095785 prot_Q96GR2 [extracellular] + pmet_HMR_0249_REV [cytosol] => AMP [cytosol] + PPi [cytosol] + stearoyl-CoA [cytosol]. (reversible) (No2), encoded by ACSBG1.
- 8.4175e-07 prot_P49753 [extracellular] + pmet_HMR_0249_REV [cytosol] => AMP [cytosol] + PPi [cytosol] + stearoyl-CoA [cytosol]. (reversible) (No3), encoded by ACOT2.
- 0.0095785 prot_O95573 [extracellular] + pmet_HMR_0249_REV [cytosol] => AMP [cytosol] + PPi [cytosol] + stearoyl-CoA [cytosol]. (reversible) (No4), encoded by ACSL3.
- 0.0095785 prot_Q5FVE4 [extracellular] + pmet_HMR_0249_REV [cytosol] => AMP [cytosol] + PPi [cytosol] + stearoyl-CoA [cytosol]. (reversible) (No5), encoded by ACSBG2.
- 0.0095785 prot_O14975 [extracellular] + pmet_HMR_0249_REV [cytosol] => AMP [cytosol] + PPi [cytosol] + stearoyl-CoA [cytosol]. (reversible) (No6), encoded by SLC27A2.
- 0.0095785 prot_P33121 [extracellular] + pmet_HMR_0249_REV [cytosol] => AMP [cytosol] + PPi [cytosol] + stearoyl-CoA [cytosol]. (reversible) (No7), encoded by ACSL1.
- 0.0095785 prot_Q9UKU0 [extracellular] + pmet_HMR_0249_REV [cytosol] => AMP [cytosol] + PPi [cytosol] + stearoyl-CoA [cytosol]. (reversible) (No8), encoded by ACSL6.
- 8.4175e-07 prot_Q8N9L9 [extracellular] + pmet_HMR_0249_REV [cytosol] => AMP [cytosol] + PPi [cytosol] + stearoyl-CoA [cytosol]. (reversible) (No9), encoded by ACOT4.
- 0.0095785 prot_Q9ULC5 [extracellular] + pmet_HMR_0249_REV [cytosol] => AMP [cytosol] + PPi [cytosol] + stearoyl-CoA [cytosol]. (reversible) (No10), encoded by ACSL5.
- 0.0095785 prot_A0A087WXM9 [extracellular] + pmet_HMR_0249_REV [cytosol] => AMP [cytosol] + PPi [cytosol] + stearoyl-CoA [cytosol]. (reversible) (No11), encoded by MEIKIN.
- 0.00023148 prot_Q96GR2 [extracellular] + pmet_HMR_0249 [cytosol] => ATP [cytosol] + CoA [cytosol] + stearate [cytosol]. (No2), encoded by ACSBG1.
- pmet_HMR_0249 [cytosol] + 0.01462 prot_P49753 [extracellular] => ATP [cytosol] + CoA [cytosol] + stearate [cytosol]. (No3), encoded by ACOT2.
- 0.00023148 prot_O95573 [extracellular] + pmet_HMR_0249 [cytosol] => ATP [cytosol] + CoA [cytosol] + stearate [cytosol]. (No4), encoded by ACSL3.
- 0.00023148 prot_Q5FVE4 [extracellular] + pmet_HMR_0249 [cytosol] => ATP [cytosol] + CoA [cytosol] + stearate [cytosol]. (No5), encoded by ACSBG2.
- 0.00023148 prot_O14975 [extracellular] + pmet_HMR_0249 [cytosol] => ATP [cytosol] + CoA [cytosol] + stearate [cytosol]. (No6), encoded by SLC27A2.
- 0.00023148 prot_P33121 [extracellular] + pmet_HMR_0249 [cytosol] => ATP [cytosol] + CoA [cytosol] + stearate [cytosol]. (No7), encoded by ACSL1.
- 0.00023148 prot_Q9UKU0 [extracellular] + pmet_HMR_0249 [cytosol] => ATP [cytosol] + CoA [cytosol] + stearate [cytosol]. (No8), encoded by ACSL6.
- pmet_HMR_0249 [cytosol] + 0.01462 prot_Q8N9L9 [extracellular] => ATP [cytosol] + CoA [cytosol] + stearate [cytosol]. (No9), encoded by ACOT4.
- 0.00023148 prot_Q9ULC5 [extracellular] + pmet_HMR_0249 [cytosol] => ATP [cytosol] + CoA [cytosol] + stearate [cytosol]. (No10), encoded by ACSL5.
- 0.01462 prot_A0A087WXM9 [extracellular] + pmet_HMR_0249 [cytosol] => ATP [cytosol] + CoA [cytosol] + stearate [cytosol]. (No11), encoded by MEIKIN.
- (13Z)-octadecenoic acid + ATP + CoA => pmet_HMR_0255 in the cytosol. (arm), encoded by ACSL4 or ACSBG1 or ACSL3 or ACSBG2 or SLC27A2 or ACSL1 or ACSL6 or ACSL5 or MEIKIN.
- 0.0095785 prot_O60488 [extracellular] + pmet_HMR_0255 [cytosol] => (13Z)-octadecenoyl-CoA [cytosol] + AMP [cytosol] + PPi [cytosol]. (No1), encoded by ACSL4.
- (13Z)-octadecenoyl-CoA + AMP + PPi => pmet_HMR_0271 in the cytosol. (arm), encoded by ACSL4 or ACSBG1 or ACSL3 or ACSBG2 or SLC27A2 or ACSL1 or ACSL6 or ACSL5 or MEIKIN.
- 0.00023148 prot_O60488 [extracellular] + pmet_HMR_0271 [cytosol] => (7Z)-octadecenoic acid [cytosol] + ATP [cytosol] + CoA [cytosol]. (No1), encoded by ACSL4.
- (7Z)-octadecenoic acid + ATP + CoA => pmet_HMR_0271_REV in the cytosol. (reversible) (arm), encoded by ACSL4 or ACSBG1 or ACSL3 or ACSBG2 or SLC27A2 or ACSL1 or ACSL6 or ACSL5 or MEIKIN.
- 0.0095785 prot_O60488 [extracellular] + pmet_HMR_0271_REV [cytosol] => (13Z)-octadecenoyl-CoA [cytosol] + AMP [cytosol] + PPi [cytosol]. (reversible) (No1), encoded by ACSL4.
- (13Z)-octadecenoyl-CoA + AMP + PPi => pmet_HMR_0255_REV in the cytosol. (reversible) (arm), encoded by ACSL4 or ACSBG1 or ACSL3 or ACSBG2 or SLC27A2 or ACSL1 or ACSL6 or ACSL5 or MEIKIN.
- 0.00023148 prot_O60488 [extracellular] + pmet_HMR_0255_REV [cytosol] => (13Z)-octadecenoic acid [cytosol] + ATP [cytosol] + CoA [cytosol]. (reversible) (No1), encoded by ACSL4.
- 0.00023148 prot_Q96GR2 [extracellular] + pmet_HMR_0255_REV [cytosol] => (13Z)-octadecenoic acid [cytosol] + ATP [cytosol] + CoA [cytosol]. (reversible) (No2), encoded by ACSBG1.
- 0.00023148 prot_O95573 [extracellular] + pmet_HMR_0255_REV [cytosol] => (13Z)-octadecenoic acid [cytosol] + ATP [cytosol] + CoA [cytosol]. (reversible) (No3), encoded by ACSL3.
- 0.00023148 prot_Q5FVE4 [extracellular] + pmet_HMR_0255_REV [cytosol] => (13Z)-octadecenoic acid [cytosol] + ATP [cytosol] + CoA [cytosol]. (reversible) (No4), encoded by ACSBG2.
- 0.00023148 prot_O14975 [extracellular] + pmet_HMR_0255_REV [cytosol] => (13Z)-octadecenoic acid [cytosol] + ATP [cytosol] + CoA [cytosol]. (reversible) (No5), encoded by SLC27A2.
- 0.00023148 prot_P33121 [extracellular] + pmet_HMR_0255_REV [cytosol] => (13Z)-octadecenoic acid [cytosol] + ATP [cytosol] + CoA [cytosol]. (reversible) (No6), encoded by ACSL1.
- 0.00023148 prot_Q9UKU0 [extracellular] + pmet_HMR_0255_REV [cytosol] => (13Z)-octadecenoic acid [cytosol] + ATP [cytosol] + CoA [cytosol]. (reversible) (No7), encoded by ACSL6.
- 0.00023148 prot_Q9ULC5 [extracellular] + pmet_HMR_0255_REV [cytosol] => (13Z)-octadecenoic acid [cytosol] + ATP [cytosol] + CoA [cytosol]. (reversible) (No8), encoded by ACSL5.
- 0.00023148 prot_A0A087WXM9 [extracellular] + pmet_HMR_0255_REV [cytosol] => (13Z)-octadecenoic acid [cytosol] + ATP [cytosol] + CoA [cytosol]. (reversible) (No9), encoded by MEIKIN.
- 0.0095785 prot_Q96GR2 [extracellular] + pmet_HMR_0271_REV [cytosol] => (13Z)-octadecenoyl-CoA [cytosol] + AMP [cytosol] + PPi [cytosol]. (reversible) (No2), encoded by ACSBG1.
- 0.0095785 prot_O95573 [extracellular] + pmet_HMR_0271_REV [cytosol] => (13Z)-octadecenoyl-CoA [cytosol] + AMP [cytosol] + PPi [cytosol]. (reversible) (No3), encoded by ACSL3.
- 0.0095785 prot_Q5FVE4 [extracellular] + pmet_HMR_0271_REV [cytosol] => (13Z)-octadecenoyl-CoA [cytosol] + AMP [cytosol] + PPi [cytosol]. (reversible) (No4), encoded by ACSBG2.
- 0.0095785 prot_O14975 [extracellular] + pmet_HMR_0271_REV [cytosol] => (13Z)-octadecenoyl-CoA [cytosol] + AMP [cytosol] + PPi [cytosol]. (reversible) (No5), encoded by SLC27A2.
- 0.0095785 prot_P33121 [extracellular] + pmet_HMR_0271_REV [cytosol] => (13Z)-octadecenoyl-CoA [cytosol] + AMP [cytosol] + PPi [cytosol]. (reversible) (No6), encoded by ACSL1.
- 0.0095785 prot_Q9UKU0 [extracellular] + pmet_HMR_0271_REV [cytosol] => (13Z)-octadecenoyl-CoA [cytosol] + AMP [cytosol] + PPi [cytosol]. (reversible) (No7), encoded by ACSL6.
- 0.0095785 prot_Q9ULC5 [extracellular] + pmet_HMR_0271_REV [cytosol] => (13Z)-octadecenoyl-CoA [cytosol] + AMP [cytosol] + PPi [cytosol]. (reversible) (No8), encoded by ACSL5.
- 0.0095785 prot_A0A087WXM9 [extracellular] + pmet_HMR_0271_REV [cytosol] => (13Z)-octadecenoyl-CoA [cytosol] + AMP [cytosol] + PPi [cytosol]. (reversible) (No9), encoded by MEIKIN.
- 0.00023148 prot_Q96GR2 [extracellular] + pmet_HMR_0271 [cytosol] => (7Z)-octadecenoic acid [cytosol] + ATP [cytosol] + CoA [cytosol]. (No2), encoded by ACSBG1.
- 0.00023148 prot_O95573 [extracellular] + pmet_HMR_0271 [cytosol] => (7Z)-octadecenoic acid [cytosol] + ATP [cytosol] + CoA [cytosol]. (No3), encoded by ACSL3.
- 0.00023148 prot_Q5FVE4 [extracellular] + pmet_HMR_0271 [cytosol] => (7Z)-octadecenoic acid [cytosol] + ATP [cytosol] + CoA [cytosol]. (No4), encoded by ACSBG2.
- 0.00023148 prot_O14975 [extracellular] + pmet_HMR_0271 [cytosol] => (7Z)-octadecenoic acid [cytosol] + ATP [cytosol] + CoA [cytosol]. (No5), encoded by SLC27A2.
- 0.00023148 prot_P33121 [extracellular] + pmet_HMR_0271 [cytosol] => (7Z)-octadecenoic acid [cytosol] + ATP [cytosol] + CoA [cytosol]. (No6), encoded by ACSL1.
- 0.00023148 prot_Q9UKU0 [extracellular] + pmet_HMR_0271 [cytosol] => (7Z)-octadecenoic acid [cytosol] + ATP [cytosol] + CoA [cytosol]. (No7), encoded by ACSL6.
- 0.00023148 prot_Q9ULC5 [extracellular] + pmet_HMR_0271 [cytosol] => (7Z)-octadecenoic acid [cytosol] + ATP [cytosol] + CoA [cytosol]. (No8), encoded by ACSL5.
- 0.00023148 prot_A0A087WXM9 [extracellular] + pmet_HMR_0271 [cytosol] => (7Z)-octadecenoic acid [cytosol] + ATP [cytosol] + CoA [cytosol]. (No9), encoded by MEIKIN.
- 0.0095785 prot_Q96GR2 [extracellular] + pmet_HMR_0255 [cytosol] => (13Z)-octadecenoyl-CoA [cytosol] + AMP [cytosol] + PPi [cytosol]. (No2), encoded by ACSBG1.
- 0.0095785 prot_O95573 [extracellular] + pmet_HMR_0255 [cytosol] => (13Z)-octadecenoyl-CoA [cytosol] + AMP [cytosol] + PPi [cytosol]. (No3), encoded by ACSL3.
- 0.0095785 prot_Q5FVE4 [extracellular] + pmet_HMR_0255 [cytosol] => (13Z)-octadecenoyl-CoA [cytosol] + AMP [cytosol] + PPi [cytosol]. (No4), encoded by ACSBG2.
- 0.0095785 prot_O14975 [extracellular] + pmet_HMR_0255 [cytosol] => (13Z)-octadecenoyl-CoA [cytosol] + AMP [cytosol] + PPi [cytosol]. (No5), encoded by SLC27A2.
- 0.0095785 prot_P33121 [extracellular] + pmet_HMR_0255 [cytosol] => (13Z)-octadecenoyl-CoA [cytosol] + AMP [cytosol] + PPi [cytosol]. (No6), encoded by ACSL1.